# Virion - Herpesvirus - Canis lupus dingo (dingo)
KEGG pathway clud03266
Organism: Canis lupus dingo (dingo) (Eukaryotes > Animals > Mammals > Carnivora)
Projected from a reference pathway through KEGG orthologs, so not all of it need apply to this organism.
Class: Genetic Information Processing > Information processing in viruses

## Genes
IDE (112672060): insulin-degrading enzyme isoform X1 [K01408; EC 3.4.24.56]
TNFRSF14 (112646972): tumor necrosis factor receptor superfamily member 14 isoform X1 [K05152]
NECTIN1 (112671193): nectin-1 [K06081]
ITGA5 (112667148): integrin alpha-5 isoform X1 [K06484]
ITGB3 (112652894): integrin beta-3 isoform X1 [K06493]
NECTIN2 (112645323): nectin-2 isoform X1 [K06531]
IGF2R (112644393): insulin-like growth factor 2 receptor [K06564]
PILRA (112646246): paired immunoglobulin-like type 2 receptor [K15411]
112646262: paired immunoglobulin-like type 2 receptor [K15411]
